Organism: Spirosoma linguale DSM 74
Category: Metabolic
Propagated by homology from PW000809

Summary:
Serine biosynthesis is a major metabolic pathway in E. coli. Its end product, serine, is not only used in protein synthesis, but also as a precursor for the biosynthesis of glycine, cysteine, tryptophan, and phospholipids. In addition, it directly or indirectly serves as a source of one-carbon units for the biosynthesis of various compounds. The biosynthesis of serine starts with 3-phosphoglyceric acid being metabolized by a NAD driven D-3-phosphoglycerate dehydrogenase / α-ketoglutarate reductase resulting in the release of a NADH, a hydrogen ion and a phosphohydroxypyruvic acid. The latter compound then interacts with an L-glutamic acid through a 3-phosphoserine aminotransferase / phosphohydroxythreonine aminotransferase resulting in oxoglutaric acid and DL-D-phosphoserine. The DL-D-phosphoserine can also be imported into the cytoplasm through a phosphonate ABC transporter. The DL-D-phosphoserine is dephosphorylated by interacting with a water molecule through a phosphoserine phosphatase resulting in the release of a phosphate and an L-serine L-serine is then metabolized by being dehydrated through either a L-serine dehydratase 2 or a L-serine dehydratase 1 resulting in the release of a water molecule, a hydrogen ion and a 2-aminoacrylic acid. The latter compound is an isomer of a 2-iminopropanoate which reacts spontaneously with a water molecule and a hydrogen ion resulting in the release of Ammonium and pyruvic acid. Pyruvic acid then interacts with a coenzyme A through a NAD driven pyruvate dehydrogenase complex resulting in the release of a NADH, a carbon dioxide and an acetyl-CoA.

Pathway: Serine Biosynthesis and Metabolism (PW339842)